DDT degradation in Campylobacter hominis (strain ATCC BAA-381 / LMG 19568 / NCTC 13146 / CH001A)
Subsystem of Path2Models BMID000000141160, a genome-scale metabolic model of Campylobacter hominis (strain ATCC BAA-381 / LMG 19568 / NCTC 13146 / CH001A). It holds 2 reactions and 1 gene.
The model assigns no subsystems; reactions are grouped by the KEGG pathway of their KEGG reaction, so a group may be only a fragment of its pathway. Arrows are two-way because the pipeline did not curate directions.

reaction | equation | compartment | EC | gene rule | PMID
MNXR16065_i: R05395 | H(+) + NADH(2-) + 2,3-dihydroxy-DDT <-> (1S,2S)-DDT-2,3-dihydrodiol + NAD(+) | intracellular | 1.3.1.- | CHAB381_0047 | -
MNXR16066_i: R05396 | H(+) + 2,3-dihydroxy-DDT + NADPH <-> (1S,2S)-DDT-2,3-dihydrodiol + NADP(+) | intracellular | 1.3.1.- | CHAB381_0047 | -